One subsystem of AGORA2 Escherichia coli LT 68, a genome-scale metabolic model of Escherichia coli LT 68, version 2.01: 25 reactions and 34 genes.

1. aconitase (half-reaction A, Citrate hydro-lyase), EC 4.2.1.3
   Citrate <=> cis-Aconitate + H2O  (cytosol)
   Genes: ECLT68_4216 or (ECLT68_3017 and ECLT68_3017)

2. aconitase (half-reaction B, Isocitrate hydro-lyase), EC 4.2.1.3
   cis-Aconitate + H2O <=> Isocitrate  (cytosol)
   Genes: ECLT68_4216 or (ECLT68_3017 and ECLT68_3017)

3. isocitrate dehydrogenase NAD irreversible
   Isocitrate + NAD+ => 2-Oxoglutarate + CO2 + NADH  (cytosol)

4. 2-oxoglutarate dehydrogenase, EC 1.2.4.2
   2-Oxoglutarate + H+ + Thiamine diphosphate => 3-Carboxy-1-hydroxypropyl-ThPP + CO2  (cytosol)
   Genes: 670890.3.4060_13.peg or 670890.3.4744_11.peg or 670890.3.4745_12.peg

5. 3-Carboxy-1-hydroxypropyl-ThPP:lipoamide, EC 1.2.4.2
   3-Carboxy-1-hydroxypropyl-ThPP + lipoamide <=> S-Succinyldihydrolipoamide + Thiamine diphosphate  (cytosol)
   Genes: 670890.3.4060_13.peg or 670890.3.4744_11.peg or 670890.3.4745_12.peg

6. Isocitrate Dehydrogenase (NADP), EC 1.1.1.42
   Isocitrate + NADP+ => 2-Oxoglutarate + CO2 + NADPH  (cytosol)
   Genes: 670890.3.3007_7.peg

7. Isocitrate lyase, EC 4.1.3.1
   Isocitrate => glyoxylate + Succinate  (cytosol)
   Genes: 670890.3.903_41.peg or 670890.3.904_41.peg

8. succinate dehydrogenase
   FAD + Succinate => FADH2 + Fumarate  (cytosol)

9. fumarate reductase, EC 1.3.99.1
   Fumarate + Menaquinol 8 => Menaquinone 8 + Succinate  (cytosol)
   Genes: 670890.3.3653_26.peg or 670890.3.3654_24.peg

10. Malate dehydrogenase (menaquinone 8 as acceptor), EC 1.1.5.4
   L-malate + Menaquinone 8 => Menaquinol 8 + Oxaloacetate  (cytosol)
   Genes: 670890.3.3393_40.peg

11. Malate Dehydrogenase, EC 1.1.1.299, 1.1.1.37
   L-malate + NAD+ <=> H+ + NADH + Oxaloacetate  (cytosol)
   Genes: 670890.3.1737_38.peg or 670890.3.1738_38.peg or 670890.3.3191_38.peg

12. Oxaloacetate synthase, reversible, EC 2.3.3.1, 2.3.3.3, 4.1.3.7
   Citrate + CoA + H+ <=> Acetyl-CoA + H2O + Oxaloacetate  (cytosol)
   Genes: 670890.3.4738.peg

13. phosphoenolpyruvate carboxykinase, EC 4.1.1.49
   ATP + Oxaloacetate => ADP + CO2 + Phosphoenolpyruvate  (cytosol)

14. succinate dehydrogenase (irreversible) (menaquinone8)
   Menaquinone 8 + Succinate => Fumarate + Menaquinol 8  (cytosol)
   Genes: 670890.3.4739_29.peg or 670890.3.4740_33.peg

15. fumarate reductase, EC 1.3.99.1
   2-Demethylmenaquinol 8 + Fumarate => 2-Demethylmenaquinone 8 + Succinate  (cytosol)
   Genes: 670890.3.3653_26.peg or 670890.3.3654_24.peg

16. succinate dehydrogenase (irreversible), EC 1.3.5.2
   Ubiquinone-8 + Succinate => Fumarate + Ubiquinol-8  (cytosol)
   Genes: 670890.3.4739_29.peg or 670890.3.4740_33.peg

17. fumarate reductase, EC 1.3.99.1
   Fumarate + Ubiquinol-8 => Ubiquinone-8 + Succinate  (cytosol)

18. succinyl-CoA synthetase (ADP-forming), EC 6.2.1.5
   ATP + CoA + Succinate <=> ADP + phosphate + Succinyl-CoA  (cytosol)
   Genes: 670890.3.4746_21.peg or 670890.3.4747_20.peg

19. succinyl-CoA:enzyme N6-(dihydrolipoyl)lysine S-succinyltransferase, irreversible
   dihydrolipoamide + Succinyl-CoA => S-Succinyldihydrolipoamide + CoA  (cytosol)
   Genes: 670890.3.4060_13.peg or 670890.3.4744_11.peg or 670890.3.4745_12.peg

20. Fumarase, EC 4.2.1.2
   Fumarate + H2O <=> L-malate  (cytosol)
   Genes: 670890.3.3612_34.peg or 670890.3.3635_36.peg or 670890.3.5366_36.peg or 670890.3.5367_34.peg

21. (S)-Malate:FAD oxidoreductase, irreversible
   FAD + L-malate => FADH2 + Oxaloacetate  (cytosol)
   Genes: ECLT68_3527

22. Malate dehydrogenase (ubiquinone 8 as acceptor), EC 1.1.5.4
   L-malate + Ubiquinone-8 => Oxaloacetate + Ubiquinol-8  (cytosol)
   Genes: 670890.3.3393_40.peg

23. malic enzyme (NAD), EC 1.1.1.38
   L-malate + NAD+ => CO2 + NADH + Pyruvate  (cytosol)
   Genes: ECLT68_5376

24. Citrate Lyase, EC 4.1.3.6
   Citrate => Acetate + Oxaloacetate  (cytosol)
   Genes: ECLT68_4807 or ECLT68_4806 or ECLT68_4808

25. succinate dehyrdogenase, EC 1.3.99.1
   FADH2 + Ubiquinone-8 <=> FAD + Ubiquinol-8  (cytosol)
   Genes: ((ECLT68_4915 or ECLT68_3795) and (ECLT68_3796 or ECLT68_4914)) or ECLT68_4912 or ECLT68_4913

Subsystem: Citric acid cycle